One subsystem of SRR9274755.asm1 (Gibbons-Lab/2021_microbiome_course_data), a genome-scale metabolic model of an organism or community that the file does not name: 3 reactions and 3 genes.
The model file names no subsystems; reactions are grouped by the subsystem or pathway that their identifiers have in BiGG, VMH, KEGG or MetaCyc, so a group may be only a fragment of its pathway.

- D-Glucose 6-phosphate → 1D-myo-Inositol 1-phosphate in the cytosol. Myo Inositol 1 phosphate synthase (EC 5.5.1.4), encoded by k141_77_2.
- D-Glucose 6-phosphate ⇌ 1D-myo-Inositol 3-phosphate in the cytosol. 1D-myo-inositol-3-phosphate lyase (isomerizing) (EC 5.5.1.4), encoded by k141_77_2.
- H2O + 1D-myo-Inositol 3-phosphate → Myo-Inositol + Phosphate in the cytosol. 1D-myo-Inositol 3-phosphate phosphohydrolase (EC 3.1.3.25), encoded by k141_56_61 or k141_81_49.

Genes: k141_77_2, k141_56_61, k141_81_49

Subsystem: Inositol phosphate metabolism